tetracenomycin C biosynthesis in an organism or community that the file does not name
Subsystem of GCA_003315195.1 (dienerlab/2026_strain_course), a genome-scale metabolic model of an organism or community that the file does not name. It holds 3 reactions and 3 genes.

1. malonyl-CoA carboxy-lyase (acetyl-CoA-forming), EC 4.1.1.9
   H+ + Malonyl-CoA -> CO2 + Acetyl-CoA  (cytosol)
   Genes: QNRV01000003_1_64 or QNRV01000004_1_17 or QNRV01000045_1_9

2. Methylmalonyl-CoA carboxy-lyase, EC 4.1.1.9
   Methylmalonyl-CoA -> CO2 + Propionyl-CoA  (cytosol)
   Genes: QNRV01000003_1_64 or QNRV01000004_1_17 or QNRV01000045_1_9

3. methylmalonyl-CoA carboxy-lyase, EC 4.1.1.9
   H+ + L-methylmalonyl-CoA -> CO2 + Propionyl-CoA  (cytosol)
   Genes: QNRV01000003_1_64 or QNRV01000004_1_17 or QNRV01000045_1_9

Genes: QNRV01000003_1_64, QNRV01000004_1_17, QNRV01000045_1_9